AGORA2 Escherichia coli DEC11C: Vitamin B12 metabolism
Organism: Escherichia coli DEC11C
21 reactions and 14 genes.

reaction | equation | compartment | EC | gene rule | PMID
adenosylcobinamide amidohydrolase | adenosyl-cobyric acid + 1-Aminopropan-2-ol <-> Adenosyl cobinamide + Water | cytosol | 3.5.1.90 | WP_001382105.1 | -
Adenosyl cobinamide kinase | Adenosyl cobinamide + ATP -> Adenosyl cobinamide phosphate + ADP + proton | cytosol | 2.7.1.156 | BD61_RS14595 or (BD61_RS25110 or WP_000951781.1) | -
Adenosyl cobinamide phosphate guanyltransferase | Adenosyl cobinamide phosphate + GTP + proton -> Adenosine-GDP-cobinamide + Diphosphate | cytosol | 2.7.1.156 | 868188.3.2448_35.peg | -
Adenosylcobalamin 5-phosphate synthase | Adenosine-GDP-cobinamide + N1-(alpha-D-ribosyl)-5,6-dimethylbenzimidazole -> Adenosylcobalamin + GMP + proton | cytosol | 3.1.3.73 | 868188.3.2447_37.peg | -
cob(I)alamin adenosyltransferase | ATP + Cob(I)alamin + proton <-> Adenosylcobalamin + triphosphate(5-) | cytosol | 2.5.1.17 | - | -
Cobinamide adenyltransferase | ATP + Cobinamide + proton <-> Adenosyl cobinamide + triphosphate(5-) | cytosol | 2.5.1.17 | BD61_RS18405 | -
Adenosyl cobinamide kinase (GTP) | Adenosyl cobinamide + GTP -> Adenosyl cobinamide phosphate + GDP + proton | cytosol | 2.7.1.156 | BD61_RS14595 or (WP_000951781.1 or BD61_RS25110) | -
adenosylcobinamide-phosphate synthase | adenosyl-cobyric acid + 1-Aminopropan-2-ol + ATP -> Adenosyl cobinamide + ADP + proton + hydrogenphosphate | cytosol | 6.3.1.10 | 868188.3.1338.peg | -
adenosylcobinamide-phosphate synthase | adenosyl-cobyric acid + D-1-Aminopropan-2-ol O-phosphate + ATP -> Adenosyl cobinamide phosphate + ADP + proton + hydrogenphosphate | cytosol | 6.3.1.10 | 868188.3.1338.peg | -
precorrin-4 C11-methyltransferase | S-Adenosyl-L-methionine + cobalt-precorrin 4 -> S-Adenosyl-L-homocysteine + cobalt-precorrin 5 + proton | cytosol | 2.1.1.133 | - | -
S adenosyl L methionine precorrin 1 C methyltransferase | S-Adenosyl-L-methionine + Precorrin 1 <-> S-Adenosyl-L-homocysteine + dihydrosirohydrochlorin | cytosol | - | BD61_RS07010 | -
S adenosyl L methionine uroporphyrinogen III C methyltransferase | S-Adenosyl-L-methionine + Uroporphyrinogen III <-> S-Adenosyl-L-homocysteine + proton + Precorrin 1 | cytosol | - | BD61_RS07010 | -
sirohydrochlorin dehydrogenase (NAD) | dihydrosirohydrochlorin + Nicotinamide adenine dinucleotide -> proton + Nicotinamide adenine dinucleotide - reduced + sirohydrochlorin | cytosol | 1.3.1.76, 2.1.1.107 | 868188.3.4128_1.peg or 868188.3.4128_1.peg | -
sirohydrochlorin ferrochelatase | Fe2+ + sirohydrochlorin -> 3 proton + Siroheme | cytosol | 2.1.1.107, 1.3.1.76, 4.99.1.4 | BD61_RS07010 | -
precorrin-5 C1-methyltransferase | S-Adenosyl-L-methionine + cobalt-precorrin 5 + Water -> Acetaldehyde + S-Adenosyl-L-homocysteine + cobalt-precorrin 6 + proton | cytosol | 2.1.1.- | - | -
Oxygen Independent coproporphyrinogen-III oxidase | 2 S-Adenosyl-L-methionine + Coproporphyrinogen III -> 2 Carbon dioxide + 2 5-Deoxyadenosine + 2 L-methionine + Protoporphyrinogen IX | cytosol | 1.3.99.22 | BD61_RS04210 | -
protoporphyrinogen oxidase (anaerobic) | 3 Fumarate + Protoporphyrinogen IX -> Protoporphyrin + 3 Succinate | cytosol | 1.3.3.4 | BD61_RS04305 | -
cob(II)yrinic acid a,c-diamide reductase | 2 Cob(II)yrinate a,c diamide + Nicotinamide adenine dinucleotide - reduced -> 2 Cob(I)yrinate a,c diamide + proton + Nicotinamide adenine dinucleotide | cytosol | 1.16.8.1 | - | -
cob(I)yrinic acid a,c-diamide adenosyltransferase | ATP + Cob(I)yrinate a,c diamide + proton -> Adenosyl cobyrinate diamide + triphosphate(5-) | cytosol | 2.5.1.17 | 868188.3.1590_29.peg | -
L threonine kinase | ATP + L-threonine -> ADP + proton + L-Threonine O-3-phosphate | cytosol | 2.7.1.177 | - | -
alpha-ribazole 5-phosphate phosphatase | N1-(5-Phospho-alpha-D-ribosyl)-5,6-dimethylbenzimidazole + Water -> hydrogenphosphate + N1-(alpha-D-ribosyl)-5,6-dimethylbenzimidazole | cytosol | 3.1.3.- | BD61_RS22040 | -